One subsystem of 1359162.3 (emmamglass/Bacterial_Pathogens_GENRE_Database), a genome-scale metabolic model of Anaplasma phagocytophilum str. Webster: 8 reactions and 10 genes.
The model file names no subsystems; reactions are grouped by the subsystem or pathway that their identifiers have in BiGG, VMH, KEGG or MetaCyc, so a group may be only a fragment of its pathway.
Identifiers like halc:EY643_07630 are KEGG genes, often of other species, which seem to stand in for this genome's matching genes.

- Aminoacetone + H2O + O2 -> 2-Oxopropanal + NH3 + H2O2 in the cytosol. Aminoacetone:Oxygen Oxidoreductase(Deaminating) (EC 1.4.3.21, 1.4.3.4), encoded by halc:EY643_07630.
- L-Serine + Tetrahydrofolate <-> 5-10-Methylenetetrahydrofolate + H2O + Glycine in the cytosol. 5,10-Methylenetetrahydrofolate:glycine hydroxymethyltransferase (EC 2.1.2.1), encoded by apd:YYY_00755.
- Glycine + H+ + Succinyl-CoA <-> CoA + CO2 + 5-Aminolevulinate in the cytosol. 5-aminolevulinate synthase (EC 2.3.1.37), encoded by aph:APH_1243.
- S-Aminomethyldihydrolipoylprotein + Tetrahydrofolate <-> NH3 + 5-10-Methylenetetrahydrofolate + Dihydrolipolprotein in the cytosol. S-Aminomethyldihydrolipoylprotein:(6S)-Tetrahydrofolate Aminomethyltransferase (Ammonia-Forming) (EC 2.1.2.10), encoded by mym:A176_000558.
- Dihydrolipolprotein + NAD <-> Lipoylprotein + NADH + H+ in the cytosol. dihydrolipoylprotein:NAD+ oxidoreductase (EC 1.8.1.4), encoded by aph:APH_0393 or apd:YYY_00315.
- 4-Phospho-L-aspartate + NADPH + H+ <-> L-Aspartate4-semialdehyde + NADP + Phosphate in the cytosol. Aspartate-Semialdehyde Dehydrogenase (EC 1.2.1.11), encoded by aph:APH_1346 or kci:CKCE_0405.
- O-Phospho-L-homoserine + H2O -> L-Threonine + Phosphate in the cytosol. O-Phospho-L-homoserine phospho-lyase (adding water) (EC 4.2.3.1, 4.2.99.2), encoded by chyo:CHH_0674.
- L-Serine + CDP-diacylglycerol <-> CMP + H+ + ps_BS in the cytosol. Cdp-Diacylglycerol:L-Serine 3-Phosphatidyltransferase (EC 2.7.8.8), encoded by apy:YYU_02625.

Subsystem: Glycine, serine and threonine metabolism